One subsystem of JX_bin_8_pep (JianfengLiu1/Biohydrogen_GEMs_iMeta), a genome-scale metabolic model of an organism or community that the file does not name: 20 reactions and 9 genes.
The model file names no subsystems; reactions are grouped by the subsystem or pathway that their identifiers have in BiGG, VMH, KEGG or MetaCyc, so a group may be only a fragment of its pathway.

1. Acetaldehyde reversible transport
   Acetaldehyde [extracellular space] <-> Acetaldehyde [cytosol]
   Genes: none (spontaneous)

2. L alanine reversible transport via proton symport
   L-Alanine [extracellular space] + H+ [extracellular space] -> L-Alanine [cytosol] + H+ [cytosol]
   Genes: JX_bin_8_GM001295

3. Alanine-Sodium symporter
   L-Alanine [extracellular space] + Sodium [extracellular space] -> L-Alanine [cytosol] + Sodium [cytosol]
   Genes: JX_bin_8_GM001295

4. L arganine reversible transport via proton symport
   L-Arginine [extracellular space] + H+ [extracellular space] -> L-Arginine [cytosol] + H+ [cytosol]
   Genes: JX_bin_8_GM001299

5. Benzoate transport (diffusion)
   Benzoate [extracellular space] <-> Benzoate [cytosol]
   Genes: none (spontaneous)

6. CO2 transporter via diffusion
   CO2 [extracellular space] <-> CO2 [cytosol]
   Genes: none (spontaneous)

7. Deoxyribose transport via ABC system
   ATP [cytosol] + Deoxyribose [extracellular space] + H2O [cytosol] -> ADP [cytosol] + Deoxyribose [cytosol] + H+ [cytosol] + Phosphate [cytosol]
   Genes: JX_bin_8_GM000017

8. D lactate transport via proton symport
   H+ [extracellular space] + D-Lactate [extracellular space] -> H+ [cytosol] + D-Lactate [cytosol]
   Genes: JX_bin_8_GM001611

9. Iron  II  transport
   Fe2+ [extracellular space] -> Fe2+ [cytosol]
   Genes: JX_bin_8_GM001740

10. Glycoaldehydye reversible transport
   Glycolaldehyde [extracellular space] <-> Glycolaldehyde [cytosol]

11. Glycine reversible transport via proton symport
   Glycine [extracellular space] + H+ [extracellular space] -> Glycine [cytosol] + H+ [cytosol]
   Genes: JX_bin_8_GM001252 or JX_bin_8_GM001295

12. H2O transport via diffusion
   H2O [extracellular space] <-> H2O [cytosol]
   Genes: none (spontaneous)

13. Lactose transport via proton symport
   H+ [extracellular space] + Lactose [extracellular space] -> H+ [cytosol] + Lactose [cytosol]

14. Sodium proton antiporter  HNA is 11
   H+ [extracellular space] + Sodium [cytosol] -> H+ [cytosol] + Sodium [extracellular space]
   Genes: JX_bin_8_GM001367 or JX_bin_8_GM001590

15. NMN permease
   NMN [extracellular space] -> NMN [cytosol]

16. Octadecenoate  n C181  transport in via uniport
   Octadecenoate (n-C18:1) [extracellular space] <-> Octadecenoate (n-C18:1) [cytosol]

17. Orotic acid transport inout via proton symporter
   H+ [extracellular space] + Orotate [extracellular space] -> H+ [cytosol] + Orotate [cytosol]

18. Phosphate reversible transport via symport
   H+ [extracellular space] + Phosphate [extracellular space] -> H+ [cytosol] + Phosphate [cytosol]
   Genes: JX_bin_8_GM000340

19. Spermidine transport in via proton antiport
   H+ [extracellular space] + Spermidine [cytosol] -> H+ [cytosol] + Spermidine [extracellular space]

20. Major Facilitator(MFS) TCDB:2.A.1.44.1
   L-Homoserine [extracellular space] <-> L-Homoserine [cytosol]

Genes: JX_bin_8_GM001295, JX_bin_8_GM001299, JX_bin_8_GM000017, JX_bin_8_GM001611, JX_bin_8_GM001740, JX_bin_8_GM001252, JX_bin_8_GM001367, JX_bin_8_GM001590, JX_bin_8_GM000340

Subsystem: Transport, extracellular